One subsystem of AGORA2 Escherichia coli DEC6E, a genome-scale metabolic model of Escherichia coli DEC6E, version 2.01: 26 reactions and 47 genes.

1. 2-O-alpha-mannosyl-6-phosphate-D-glycerate hydrolase
   H2O + 2(alpha-D-Mannosyl-6-phosphate)-D-glycerate <=> D-glycerate + D-Mannose 6-phosphate  (cytosol)
   Genes: WP_000648976.1

2. Mannose-6-Phosphate Isomerase, EC 5.3.1.8
   D-Mannose 6-phosphate <=> D-Fructose 6-phosphate  (cytosol)
   Genes: WP_001170664.1 or BB92_RS14385

3. ADP:D-fructose-6-phosphate 1-phosphotransferase
   ADP + D-Fructose 6-phosphate <=> AMP + D-Fructose 1,6-bisphosphate + H+  (cytosol)
   Genes: WP_000621656.1 or BB92_RS03800 or WP_001300603.1

4. mannitol-1-phosphate 5-dehydrogenase, EC 1.1.1.17
   D-Mannitol 1-phosphate + NAD+ <=> D-Fructose 6-phosphate + H+ + NADH  (cytosol)
   Genes: (WP_014640693.1_A or WP_071524900.1 or WP_000645427.1 or BB92_RS04700 or WP_071524622.1 or WP_014640693.1_B or WP_071524870.1) or (WP_000645427.1 or BB92_RS04700 or WP_071524900.1 or WP_014640693.1_A or WP_071524870.1 or WP_014640693.1_B or WP_071524622.1)

5. sorbitol-6-phosphate dehydrogenase, EC 1.1.1.140
   NAD+ + D-Sorbitol 6-phosphate <=> D-Fructose 6-phosphate + H+ + NADH  (cytosol)
   Genes: BB92_RS09160 or BB92_RS09160

6. Phosphomannomutase, EC 5.4.2.8
   D-Mannose 1-phosphate <=> D-Mannose 6-phosphate  (cytosol)
   Genes: BB92_RS12045

7. D-Fructose 2-phosphate phosphatase
   beta-D-Fructose 2-phosphate + H2O <=> D-Fructose + H+ + phosphate  (cytosol)
   Genes: WP_001336489.1

8. Hexokinase (D-Fructose:ATP), EC 2.7.1.1, 2.7.1.4
   ATP + D-Fructose => ADP + D-Fructose 6-phosphate + H+  (cytosol)

9. Ketohexokinase, EC 2.7.1.3
   ATP + D-Fructose => ADP + D-Fructose 1-phosphate + H+  (cytosol)
   Genes: BB92_RS02535

10. D-Fructose 1-Phosphate D-Glyceraldehyde-3-Phosphate-Lyase, EC 4.1.2.13
   D-Fructose 1-phosphate <=> Dihydroxyacetone phosphate + D-Glyceraldehyde  (cytosol)
   Genes: BB92_RS08060 or WP_000440781.1

11. L-fuculose 1-phosphate aldolase, EC 4.1.2.17
   L-Fuculose 1-phosphate <=> Dihydroxyacetone phosphate + (S)-lactaldehyde  (cytosol)
   Genes: BB92_RS08680 or BB92_RS06960

12. Rhamnulose-1-phosphate aldolase, EC 4.1.2.19
   L-Rhamnulose 1-phosphate <=> Dihydroxyacetone phosphate + (S)-lactaldehyde  (cytosol)
   Genes: WP_001179745.1 or BB92_RS02910

13. xylose isomerase, EC 5.3.1.5
   D-glucose <=> D-Fructose  (cytosol)
   Genes: (WP_001149591.1 or BB92_RS04865) or (WP_000789986.1 or BB92_RS02270)

14. ATP:erythritol 4-phosphotransferase
   ATP + Erythritol <=> ADP + D-Erythritol 4-phosphate  (cytosol)
   Genes: BB92_RS02785 or WP_000136788.1

15. Fructose-2, 6-Bisphosphate 2-Phosphatase, EC 3.1.3.46
   beta-D-fructofuranose 2,6-bisphosphate(4-) + H2O => D-Fructose 6-phosphate + phosphate  (cytosol)
   Genes: BB92_RS20715

16. L-fucose isomerase, EC 5.3.1.25
   L-fucose <=> L-fuculose  (cytosol)
   Genes: BB92_RS08670 or WP_000724151.1

17. L-fuculokinase, EC 2.7.1.51
   ATP + L-fuculose => ADP + L-Fuculose 1-phosphate + H+  (cytosol)
   Genes: BB92_RS08665 or WP_000808392.1

18. Fucokinase, EC 2.7.1.52
   ATP + L-fucose => ADP + L-Fucose 1-phosphate + H+  (cytosol)
   Genes: BB92_RS11470 or WP_000091263.1

19. GDP-D-Mannose Dehydratase, EC 4.2.1.47
   GDP-alpha-D-mannose(2-) => GDP-4-dehydro-6-deoxy-alpha-D-mannose(2-) + H2O  (cytosol)
   Genes: BB92_RS12035 or WP_001044796.1

20. GDP-L-Fucose Synthase, EC 1.1.1.271
   GDP-4-dehydro-6-deoxy-alpha-D-mannose(2-) + H+ + NADPH => GDP-L-fucose(2-) + NADP+  (cytosol)
   Genes: BB92_RS12050

21. Hexokinase (D-Mannose:ATP), EC 2.7.1.1, 2.7.1.7
   ATP + D-Mannose => ADP + H+ + D-Mannose 6-phosphate  (cytosol)

22. Alpha-galactosidase (EC 3.2.1.22)
   H2O + mannotriose (beta-1,4) <=> D-Galactose + Melibiose  (cytosol)
   Genes: BB92_RS01800

23. mannitol 1 phosphatase
   H2O + D-Mannitol 1-phosphate => D-Mannitol + phosphate  (cytosol)
   Genes: BB92_RS18260

24. L-rhamnose isomerase, EC 5.3.1.14
   L-Rhamnose <=> L-Rhamnulose  (cytosol)
   Genes: (WP_001311268.1 or BB92_RS02905) or (WP_001311268.1 or BB92_RS02905)

25. rhamnulokinase, EC 2.7.1.5
   ATP + L-Rhamnulose => ADP + H+ + L-Rhamnulose 1-phosphate  (cytosol)
   Genes: BB92_RS02900 or WP_000144059.1

26. salicylaldehyde:NAD+ oxidoreductase
   H2O + NAD+ + Salicylaldehyde <=> 2 H+ + NADH + Salicylic acid, o-Hydroxybenzoic acid  (cytosol)
   Genes: WP_000799956.1 or BB92_RS05465

Subsystem: Fructose and mannose metabolism